Glutamate metabolism in Subdoligranulum variabile DSM 15176
Subsystem of AGORA 1.03 Subdoligranulum variabile DSM 15176, a genome-scale metabolic model of Subdoligranulum variabile DSM 15176. It holds 5 reactions and 18 genes.

reaction | equation | compartment | EC | gene rule | PMID
glutamate racemase | D-Glutamate <=> L-glutamate(1-) | cytosol | 5.1.1.3 | 411471.5.peg.5027 or 411471.5.peg.914 | -
Glutamine Synthetase | ATP + L-glutamate(1-) + Ammonium => ADP + L-glutamine + H+ + phosphate | cytosol | 6.3.1.2 | 411471.5.peg.2016 or 411471.5.peg.2017 or 411471.5.peg.5423 or 411471.5.peg.5424 | -
L-Glutamate:NADP+ oxidoreductase (transaminating) | 2 L-glutamate(1-) + NADP+ <=> 2-Oxoglutarate + L-glutamine + H+ + NADPH | cytosol | - | (411471.5.peg.1261 and 411471.5.peg.2227 and 411471.5.peg.2852 and 411471.5.peg.2964 and 411471.5.peg.3932 and 411471.5.peg.3933 and 411471.5.peg.498 and 411471.5.peg.499) or (411471.5.peg.2964 and 411471.5.peg.3932) or (411471.5.peg.3932 and 411471.5.peg.3933) or (411471.5.peg.3932 and 411471.5.peg.4334) or (411471.5.peg.3932 and 411471.5.peg.5165) or (411471.5.peg.4334 and 411471.5.peg.499) or (411471.5.peg.498 and 411471.5.peg.499) or (411471.5.peg.499 and 411471.5.peg.5165) | -
glutamate dehydrogenase (NADP) | L-glutamate(1-) + H2O + NADP+ <=> 2-Oxoglutarate + H+ + NADPH + Ammonium | cytosol | 1.4.1.13, 1.4.1.3, 1.4.1.4 | 411471.5.peg.2389 or 411471.5.peg.3124 | -
glutamate synthase (NADPH) | 2-Oxoglutarate + L-glutamine + H+ + NADPH => 2 L-glutamate(1-) + NADP+ | cytosol | 1.4.1.13 | (411471.5.peg.499 or 411471.5.peg.3932) and (411471.5.peg.1261 or 411471.5.peg.2227 or 411471.5.peg.2852 or 411471.5.peg.2964 or 411471.5.peg.3933 or 411471.5.peg.4334 or 411471.5.peg.498 or 411471.5.peg.5165) | -

Genes: 411471.5.peg.2016, 411471.5.peg.2017, 411471.5.peg.5423, 411471.5.peg.5424, 411471.5.peg.2389, 411471.5.peg.3124, 411471.5.peg.1261, 411471.5.peg.2227, 411471.5.peg.2852, 411471.5.peg.2964, 411471.5.peg.3932, 411471.5.peg.3933, 411471.5.peg.498, 411471.5.peg.499, 411471.5.peg.4334, 411471.5.peg.5165, 411471.5.peg.5027, 411471.5.peg.914